AGORA2 Streptococcus oralis SK304: Tyrosine metabolism
Organism: Streptococcus oralis SK304
7 reactions and 13 genes.

- 3,4-Dihydroxymandelaldehyde + H+ + NADH <=> 3,4-Dihydroxyphenylethyleneglycol + NAD+ in the cytosol. 3, 4-Dihydroxyphenylethyleneglycol:NAD+ Oxidoreductase (EC 1.1.1.1), encoded by HMPREF1125_RS06855 or HMPREF1125_RS08260.
- Maleylpyruvate <=> 3-Fumarylpyruvate in the cytosol. 3-Maleylpyruvate cis-trans-isomerase, encoded by WP_000933083.1.
- NAD+ + Prephenate => 3-(4-hydroxyphenyl)pyruvate + CO2 + NADH in the cytosol. prephenate dehydrogenase (EC 1.3.1.12), encoded by 1161421.3.1054_15.peg.
- 2 3-(4-hydroxyphenyl)pyruvate + O2 => 2 4-hydroxyphenylacetate + 2 CO2 in the cytosol. 4-Hydroxyphenylpyruvate:oxygen oxidoreductase (decarboxylating), encoded by WP_000191808.1 or HMPREF1125_RS03535.
- 2-Oxoglutarate + L-tyrosine <=> 3-(4-hydroxyphenyl)pyruvate + L-glutamate in the cytosol. Tyrosine Transaminase (EC 2.6.1.1, 2.6.1.5, 2.6.1.57, 2.6.1.9), encoded by 1161421.3.1681_21.peg or 1161421.3.569_18.peg or 1161421.3.924_21.peg.
- NADP+ + Prephenate => 3-(4-hydroxyphenyl)pyruvate + CO2 + NADPH in the cytosol. PrephenateNADP+ oxidoreductase(decarboxylating) (EC 1.3.1.13), encoded by HMPREF1125_RS07775 or WP_001140857.1.
- ATP + H+ + Protein tyrosine <=> Protein Tyrosine Phosphate + ADP in the cytosol. ATP:[protein]-L-tyrosine O-phosphotransferase (receptor-type), encoded by WP_000362889.1 or HMPREF1125_RS04020.

Genes: HMPREF1125_RS06855, HMPREF1125_RS08260, WP_000191808.1, HMPREF1125_RS03535, WP_000933083.1, 1161421.3.1054_15.peg, HMPREF1125_RS07775, WP_001140857.1, WP_000362889.1, HMPREF1125_RS04020, 1161421.3.1681_21.peg, 1161421.3.569_18.peg, 1161421.3.924_21.peg